One subsystem of 498718.3 (emmamglass/ProbioticsAndWomensHealth), a genome-scale metabolic model of Slackia equolifaciens: 3 reactions and 5 genes.
The model file names no subsystems; reactions are grouped by the subsystem or pathway that their identifiers have in BiGG, VMH, KEGG or MetaCyc, so a group may be only a fragment of its pathway.
Gene identifiers with a prefix, such as bon:A361_14570, appear to be sequence matches in KEGG and can belong to other species.

1. dicarboxylate acyl-coa dehydrogenase (c6:0), EC 1.3.99.-
   FADH2 + 5-Carboxy-2-pentenoyl-CoA -> Adipyl-CoA + FAD  (cytosol)
   Genes: bon:A361_14570

2. N-cyclohexylformamide hydro-lyase, EC 4.2.1.103
   N-Cyclohexylformamide + H+ <-> Cyclohexyl isocyanide + H2O  (cytosol)
   Genes: sand:H3309_06925

3. epsilon-Caprolactone lactonohydrolase, EC 3.1.1.-, 3.1.1.17
   2-Oxepanone + H2O -> 6-Hydroxyhexanoate + H+  (cytosol)
   Genes: aid:CTZ23_00565 or mets:DK389_13610 or lmoi:VV02_16325

Subsystem: Caprolactam degradation